One subsystem of Generic genome-scale metabolic model of Homo sapiens (QuantitativeBiology/ai-hackathon-humangem), a genome-scale metabolic model of Homo sapiens: 17 reactions and 21 genes.

- AKG + kynurenine → 4-hydroxy-2-quinolinecarboxylic acid + glutamate + H2O in the mitochondria. Kynurenine-Oxoglutarate Transaminase (EC 2.6.1.7), encoded by AADAT or KYAT3. PMID 10756023.
- 5-hydroxytryptophol + NADP+ → 5-hydroxyindoleacetaldehyde + H+ + NADPH in the mitochondria. Alcohol Dehydrogenase (EC 1.1.1.1), encoded by ADHFE1. PMID 10336614. Closed in the default model.
- 5-hydroxyindoleacetaldehyde + H2O + NAD+ → 5-hydroxyindoleacetate + 2 H+ + NADH in the mitochondria. 5-Hydroxyindoleacetaldehyde:NAD+ Oxidoreductase, Mitochondrial (EC 1.2.1.88), encoded by ALDH2 or ALDH1B1. PMID 11306106.
- 3-hydroxy-L-kynurenine + AKG → glutamate + H2O + xanthurenate in the mitochondria. Kynurenine-Oxoglutarate Transaminase (EC 2.6.1.7), encoded by AADAT. PMID 10559215, 8908429. Closed in the default model.
- H2O + melatonin ⇌ 6-hydroxymelatonin + 2 H+ in the cytosol. tryptase (melatonin) (EC 3.4.21.59), no gene assigned. PMID 12044950.
- 4 H+ + 3 melatonin + 4 O2- → 3 formyl-N-acetyl-5-methoxykynurenamine + 2 H2O in the cytosol. glutathione transferase (melatonin) (EC 2.5.1.18), no gene assigned. PMID 12044950.
- 3-hydroxykynurenine-O-beta-D-glucoside + GSH ⇌ glutathionyl-3-hydroxykynurenine glucoside + H2O in the mitochondria. Glutathione Transferase (EC 2.5.1.18), encoded by MGST1 or GSTZ1 or GSTK1. PMID 10409626.
- crotonyl-CoA + H2O → (S)-3-hydroxybutyryl-CoA in the mitochondria. (S)-3-hydroxybutanoyl-CoA hydro-lyase (EC 4.2.1.17), encoded by ECHS1. PMID 1735445, 8012501, 8188243, 13295248.
- (S)-3-hydroxybutyryl-CoA + NAD+ → acetoacetyl-CoA + H+ + NADH in the mitochondria. (S)-3-Hydroxybutanoyl-CoA:NAD+ oxidoreductase (EC 1.1.1.35, 1.1.1.211), encoded by HSD17B10 and HADHA and HADH. PMID 10231530, 10329704, 1651711, 1735445, 6773478, 7150615, 8188243, 8687463, 9553139, 8687463, 10231530.
- acetoacetyl-CoA + CoA ⇌ 2 acetyl-CoA in the mitochondria. acetyl-CoA:acetyl-CoA C-acetyltransferase (EC 2.3.1.9), encoded by ACAT1. PMID 10064897, 10806397, 1121274, 11330060, 15733928, 1679347, 16927236, 17236799, 1735445, 1979337, 3194209, 6131897, 6378901, 7911016, 8241273, 3709573.
- H2O + melatonin ⇌ H+ + melatonin radical in the cytosol. peptidyl-dipeptidase A (melatonin) (EC 3.4.15.1), no gene assigned. PMID 12044950.
- melatonin radical → cyclic-3-hydroxymelatonin + H+ in the cytosol. melatonin radical to cyclic-3-hydroxymelatonin conversion, no gene assigned. PMID 12044950.
- 2-amino-3-carboxymuconate semialdehyde → H+ + H2O + quinolinate in the cytosol. 2-amino-3-carboxymuconate semialdehyde to quinolinate conversion, no gene assigned.
- 3-hydroxy-L-kynurenine + H+ → 3-hydroxykynurenamine + CO2 in the cytosol. dopa decarboxylase (3-hydroxy-L-kynurenine) (EC 4.1.1.28), encoded by DDC. Closed in the default model.
- 3-hydroxykynurenamine + O2 → 4,8-dihydroxyquinoline + H+ + H2O2 + NH3 in the cytosol. 3-Hydroxykynurenamine:oxygen oxidoreductase(deaminating)(flavin-containing) (EC 1.4.3.4), encoded by MAOB or MAOA. Closed in the default model.
- H2O + indole-3-acetaldehyde + NAD+ → 2 H+ + indoleacetate + NADH in the mitochondria. Indole-3-acetaldehyde:NAD+ oxidoreductase (EC 1.2.1.4, 1.2.1.5), encoded by ALDH2 or ALDH1B1 or ALDH7A1.
- H+ + melatonin + NADPH + O2 → 6-hydroxymelatonin + H2O + NADP+ in the cytosol. unspecific monooxygenase (melatonin) (EC 1.14.14.1), encoded by CYP1B1 or CYP1A1 or CYP1A2 or CYP2C19.

Genes: ALDH2, ALDH1B1, AADAT, KYAT3, ADHFE1, MGST1, GSTZ1, GSTK1, ECHS1, HSD17B10, HADHA, HADH, ACAT1, DDC, MAOB, MAOA, ALDH7A1, CYP1B1, CYP1A1, CYP1A2, CYP2C19

Subsystem: Tryptophan metabolism